Bile acid metabolism in Escherichia coli O104 H4 str H112180282
Subsystem of AGORA2 Escherichia coli O104 H4 str H112180282, a genome-scale metabolic model of Escherichia coli O104 H4 str H112180282, version 2.01. It holds 6 reactions and 2 genes.

reaction | equation | compartment | EC | gene rule | PMID
7-alpha-hydroxysteroid dehydrogenase | Cholate + Nicotinamide adenine dinucleotide <=> 3alpha,12alpha-Dihydroxy-7-oxo-5beta-cholanate + proton + Nicotinamide adenine dinucleotide - reduced | cytosol | - | - | -
7-alpha hydroxysteroid dehydrogenase, NAD+ dependent, cholate specific, periplasmatic | Cholate [periplasm] + Nicotinamide adenine dinucleotide [cytosol] <=> 3alpha,12alpha-Dihydroxy-7-oxo-5beta-cholanate [periplasm] + proton [cytosol] + Nicotinamide adenine dinucleotide - reduced [cytosol] | several | - | - | -
7-alpha hydroxysteroid dehydrogenase, NAD+ dependent, chenodeoxycholate specific, periplasmatic | chenodeoxycholate [periplasm] + Nicotinamide adenine dinucleotide [cytosol] <=> 7-Dehydrochenodeoxycholate [periplasm] + proton [cytosol] + Nicotinamide adenine dinucleotide - reduced [cytosol] | several | - | - | -
Glycodeoxycholate hydrolysis by bile salt hydrolase (EC 3.5.1.24), periplasmatic | Glycodeoxycholic Acid + Water => deoxycholic acid + Glycine + proton | periplasm | - | - | -
rxn03289 | 3alpha,7alpha,12alpha,24-Tetrahydroxy-5beta-cholestanoyl-CoA + Nicotinamide adenine dinucleotide <=> 3alpha,7alpha,12alpha-trihydroxy-24-oxo-5beta-cholestan-26-oyl-CoA(4-) + proton + Nicotinamide adenine dinucleotide - reduced | cytosol | - | I1C_RS0124165 or I1C_RS0115570 | -
Taurodeoxycholate hydrolysis by bile salt hydrolase (EC 3.5.1.24), periplasmatic | Water + Taurodeoxycholic acid => deoxycholic acid + Taurine | periplasm | - | - | -

Genes: I1C_RS0124165, I1C_RS0115570